lane122s000600_bin.3.p (franciscozorrilla/soil_auxo): Nucleotides
Organism: an organism or community that the file does not name
3 reactions and 1 gene.
The model file names no subsystems; reactions are grouped by the subsystem or pathway that their identifiers have in BiGG, VMH, KEGG or MetaCyc, so a group may be only a fragment of its pathway.

1. Adenylate kinase (d form)
   DAMP + DATP ⇌ 2 DADP  (cytosol)
   Genes: NODE_518_length_1729_cov_1_431598_1

2. Adenylate kinase
   CMP + CTP ⇌ 2 CDP  (cytosol)
   Genes: NODE_518_length_1729_cov_1_431598_1

3. Adenylate kinase
   CTP + DCMP ⇌ CDP + DCDP  (cytosol)
   Genes: NODE_518_length_1729_cov_1_431598_1